Inorganic Ion Transport and Metabolism in Lactococcus garvieae Lg2
Subsystem of KBase model GCF_000269945.1, a genome-scale metabolic model of Lactococcus garvieae Lg2. It holds 8 reactions and 15 genes.
The model file names no subsystems; reactions are grouped by the subsystem or pathway that their identifiers have in BiGG, VMH, KEGG or MetaCyc, so a group may be only a fragment of its pathway.

1. nitrite transport in via proton symport, reversible
   H+ [extracellular space] + Nitrite [extracellular space] ⇌ H+ [cytosol] + Nitrite [cytosol]
   Genes: LCGL_RS13985

2. Cadmium-translocating P-type ATPase, EC 3.6.3.3, 3.6.3.46, 3.A.3.-.-
   H2O [cytosol] + ATP [cytosol] + Cd2+ [cytosol] → ADP [cytosol] + Phosphate [cytosol] + H+ [cytosol] + Cd2+ [extracellular space]
   Genes: LCGL_RS10305 and LCGL_RS13585 and LCGL_RS15190 and LCGL_RS12845

3. iron (II) transport via ABC system
   H2O [cytosol] + ATP [cytosol] + Fe2+ [extracellular space] → ADP [cytosol] + Phosphate [cytosol] + H+ [cytosol] + Fe2+ [cytosol]
   Genes: LCGL_RS10540

4. phosphate-transporting ATPase, EC 3.6.3.27, 3.A.1.7.-, 7.3.2.1
   H2O [cytosol] + ATP [cytosol] + Phosphate [extracellular space] ⇌ ADP [cytosol] + 2 Phosphate [cytosol] + H+ [cytosol]
   Genes: LCGL_RS12475 and LCGL_RS12480 and LCGL_RS12495 and LCGL_RS12490 and LCGL_RS12500 and LCGL_RS12485

5. zinc transport via ABC system, EC 3.A.1.15.-, 7.2.2.s
   H2O [cytosol] + ATP [cytosol] + Zn2+ [extracellular space] → ADP [cytosol] + Phosphate [cytosol] + Zn2+ [cytosol] + H+ [cytosol]
   Genes: LCGL_RS10930 and LCGL_RS10935 and LCGL_RS10745

6. ATP phosphohydrolase (ferric-ion-transporting), EC 3.6.3.30, 7.2.2.e
   H2O [cytosol] + ATP [cytosol] + fe3 [extracellular space] → ADP [cytosol] + Phosphate [cytosol] + H+ [cytosol] + fe3 [cytosol]

7. Mercury (Hg+2) ABC transporter
   H2O [cytosol] + ATP [cytosol] + Hg2+ [cytosol] → ADP [cytosol] + Phosphate [cytosol] + H+ [cytosol] + Hg2+ [extracellular space]
   Genes: LCGL_RS10305 and LCGL_RS13585 and LCGL_RS15190 and LCGL_RS12845

8. Hydrogen sulfide oxidation
   Sulfate + H+ → 2 O2 + H2S  (cytosol)

Genes: LCGL_RS13985, LCGL_RS10305, LCGL_RS13585, LCGL_RS15190, LCGL_RS12845, LCGL_RS10540, LCGL_RS12475, LCGL_RS12480, LCGL_RS12495, LCGL_RS12490, LCGL_RS12500, LCGL_RS12485, LCGL_RS10930, LCGL_RS10935, LCGL_RS10745